Transport, Vacuolar in Saccharomyces cerevisiae S288C
Subsystem of AL3-h (cdanielmachado/yeast_36_strains), a genome-scale metabolic model of Saccharomyces cerevisiae S288C. It holds 26 reactions and 10 genes.
The model file names no subsystems; reactions are grouped by the subsystem or pathway that their identifiers have in BiGG, VMH, KEGG or MetaCyc, so a group may be only a fragment of its pathway.

1. L arginine transport in via proton antiport  vacuolar
   L-Arginine [cytosol] + H+ [vacuole] → L-Arginine [vacuole] + H+ [cytosol]
   Genes: VBA2 [YBR293W]

2. L aspartate transport out via proton symport  vacuolar
   L-Aspartate [vacuole] + H+ [vacuole] → L-Aspartate [cytosol] + H+ [cytosol]
   Genes: AVT6 [YER119C]

3. CO2 vacuolar transport
   CO2 [cytosol] ⇌ CO2 [vacuole]

4. Glycogen vacuolar  transport  via autophagy
   Glycogen [cytosol] → Glycogen [vacuole]

5. Glucose transport  vacuolar
   D-Glucose [cytosol] ⇌ D-Glucose [vacuole]

6. L glutamate transport out via proton symport  vacuolar
   L-Glutamate [vacuole] + H+ [vacuole] → L-Glutamate [cytosol] + H+ [cytosol]
   Genes: AVT6 [YER119C]

7. Reduced glutathione via ABC system  vacuolar
   ATP [vacuole] + Reduced glutathione [cytosol] + H2O [vacuole] → ADP [vacuole] + Reduced glutathione [vacuole] + H+ [vacuole] + Phosphate [vacuole]
   Genes: YCF1 [YDR135C]

8. H2O transport  vacuolar
   H2O [cytosol] ⇌ H2O [vacuole]

9. L histidine transport in via proton antiport  vacuolar
   H+ [vacuole] + L-Histidine [cytosol] → H+ [cytosol] + L-Histidine [vacuole]
   Genes: VBA1 [YMR088C] or VBA2 [YBR293W] or VBA3 [YCL069W]

10. L cystine transport via proton symport  vacuolar
   L Cystine [vacuole] + H+ [vacuole] → L Cystine [cytosol] + H+ [cytosol]
   Genes: ERS1 [YCR075C]

11. L lysine transport in via proton antiport  vacuolar
   H+ [vacuole] + L-Lysine [cytosol] → H+ [cytosol] + L-Lysine [vacuole]
   Genes: VBA3 [YCL069W] or VBA2 [YBR293W] or VBA1 [YMR088C]

12. Phosphatidylethanolamine vacuolar transport  yeast specific
   Phosphatidylethanolamine yeast specific [cytosol] ⇌ Phosphatidylethanolamine yeast specific [vacuole]

13. Phosphate vacuolar transport via proton symport
   H+ [cytosol] + Phosphate [cytosol] ⇌ H+ [vacuole] + Phosphate [vacuole]

14. Phosphatidylserine vacuolar transport  yeast specific
   Phosphatidylserine yeast specific [cytosol] ⇌ Phosphatidylserine yeast specific [vacuole]

15. Taurcholate via ABC system  vacuolar
   ATP [vacuole] + H2O [vacuole] + Taurocholic acid [cytosol] → ADP [vacuole] + H+ [vacuole] + Phosphate [vacuole] + Taurocholic acid [vacuole]
   Genes: YBT1 [YLL048C]

16. Trehalose vacuolar transport via proton symport
   H+ [cytosol] + Trehalose [cytosol] ⇌ H+ [vacuole] + Trehalose [vacuole]

17. L asparagine transport in via proton antiport  vacuolar
   L-Asparagine [cytosol] + H+ [vacuole] → L-Asparagine [vacuole] + H+ [cytosol]
   Genes: AVT1 [YJR001W]

18. L asparagine transport out via proton symport  vacuolar
   L-Asparagine [vacuole] + H+ [vacuole] → L-Asparagine [cytosol] + H+ [cytosol]
   Genes: AVT3 [YKL146W] or AVT4 [YNL101W]

19. L glutamine transport in via proton antiport  vacuolar
   L-Glutamine [cytosol] + H+ [vacuole] → L-Glutamine [vacuole] + H+ [cytosol]
   Genes: AVT1 [YJR001W]

20. L glutamine transport out via proton symport  vacuolar
   L-Glutamine [vacuole] + H+ [vacuole] → L-Glutamine [cytosol] + H+ [cytosol]
   Genes: AVT3 [YKL146W] or AVT4 [YNL101W]

21. L isoleucine transport in via proton antiport  vacuolar
   H+ [vacuole] + L-Isoleucine [cytosol] → H+ [cytosol] + L-Isoleucine [vacuole]
   Genes: AVT1 [YJR001W]

22. L isoleucine transport out via proton symport  vacuolar
   H+ [vacuole] + L-Isoleucine [vacuole] → H+ [cytosol] + L-Isoleucine [cytosol]
   Genes: AVT3 [YKL146W] or AVT4 [YNL101W]

23. L leucine transport in via proton antiport  vacuolar
   H+ [vacuole] + L-Leucine [cytosol] → H+ [cytosol] + L-Leucine [vacuole]
   Genes: AVT1 [YJR001W]

24. L leucine transport out via proton symport  vacuolar
   H+ [vacuole] + L-Leucine [vacuole] → H+ [cytosol] + L-Leucine [cytosol]
   Genes: AVT4 [YNL101W] or AVT3 [YKL146W]

25. L tyrosine transport in via proton antiport  vacuolar
   H+ [vacuole] + L-Tyrosine [cytosol] → H+ [cytosol] + L-Tyrosine [vacuole]
   Genes: VBA2 [YBR293W] or AVT1 [YJR001W]

26. L tyrosine transport out via proton symport  vacuolar
   H+ [vacuole] + L-Tyrosine [vacuole] → H+ [cytosol] + L-Tyrosine [cytosol]
   Genes: AVT3 [YKL146W] or AVT4 [YNL101W]